One subsystem of AGORA2 Pseudomonas mendocina NBRC 14162, a genome-scale metabolic model of Pseudomonas mendocina NBRC 14162, version 2.01: 8 reactions and 19 genes.
Reactions are grouped by the subsystem they have in other AGORA2 strains.

1. Acetoacetyl Coenzyme A:Acetate Coa-Transferase, EC 6.2.1.16
   Acetoacetate + ATP + Coenzyme A -> Acetoacetyl-CoA + AMP + Diphosphate  (cytoplasm)
   Genes: PME1_RS11875 or PME1_RS11000 or (unknown gene and (PME1_RS15460 or PME1_RS09880 or PME1_RS11000 or PME1_RS15665 or PME1_RS21475 or PME1_RS14380 or PME1_RS09875 or PME1_RS08655 or PME1_RS08660 or PME1_RS13660))

2. Acetate Coenzyme A Ligase (ADP-Forming), EC 6.2.1.13
   ATP + Coenzyme A + Propionate -> ADP + hydrogenphosphate + Propanoyl-CoA  (cytoplasm)
   Genes: (PME1_RS16540 or PME1_RS21275) and unknown gene

3. 2-Methylcitrate Synthase, EC 2.3.3.5
   Water + Oxaloacetate + Propanoyl-CoA -> 2-methylcitrate(3-) + Coenzyme A + proton  (cytoplasm)
   Genes: PME1_RS12150

4. 2-methylcitrate dehydratase, EC 4.2.1.79
   2-methylcitrate(3-) -> (Z)-but-2-ene-1,2,3-tricarboxylate + Water  (cytoplasm)
   Genes: PME1_RS12155

5. 2-Methylisocitrate Dehydratase, EC 4.2.1.99
   (Z)-but-2-ene-1,2,3-tricarboxylate + Water <-> (2S,3R)-3-hydroxybutane-1,2,3-tricarboxylate  (cytoplasm)
   Genes: PME1_RS11505

6. methylisocitrate lyase, EC 4.1.3.30
   (2S,3R)-3-hydroxybutane-1,2,3-tricarboxylate <-> Pyruvate + Succinate  (cytoplasm)
   Genes: PME1_RS12145

7. Phosphate acetyltransferase, EC 2.3.1.8
   hydrogenphosphate + Propanoyl-CoA -> Coenzyme A + Propanoyl phosphate  (cytoplasm)
   Genes: PME1_RS21035

8. Propionate kinase, EC 2.7.2.1
   ADP + Propanoyl phosphate <-> ATP + Propionate  (cytoplasm)
   Genes: PME1_RS21040

Genes: PME1_RS11875, PME1_RS11000, PME1_RS15460, PME1_RS09880, PME1_RS15665, PME1_RS21475, PME1_RS14380, PME1_RS09875, PME1_RS08655, PME1_RS08660, PME1_RS13660, PME1_RS16540, PME1_RS21275, PME1_RS12155, PME1_RS12145, PME1_RS12150, PME1_RS11505, PME1_RS21040, PME1_RS21035

Subsystem: Propanoate metabolism